# Fatty acid metabolism - Staphylococcus simulans
KEGG pathway ssif01212
Organism: Staphylococcus simulans (Prokaryotes > Bacteria > Bacilli > Staphylococcus)
Derived from the reference map by orthology, which does not show that the pathway is active here.
Class: Pathway map

Fatty acid biosynthesis, elongation (module M00083, complete in this genome):
Step 1: Acetyl-[acyl-carrier protein] + Malonyl-[acyl-carrier protein] => Acetoacetyl-[acp]. Acetyl-[acyl-carrier protein] + Malonyl-[acyl-carrier protein] <=> Acetoacetyl-[acp] + CO2 + Acyl-carrier protein (R04355, EC 2.3.1.179). Catalysed by 3-oxoacyl-[acyl-carrier-protein] synthase II: fabF (AL483_07050).
Step 2: Acetoacetyl-[acp] => (3R)-3-Hydroxybutanoyl-[acyl-carrier protein]. (3R)-3-Hydroxybutanoyl-[acyl-carrier protein] + NADP+ <=> Acetoacetyl-[acp] + NADPH + H+ (R04533, EC 1.1.1.100). Catalysed by 3-oxoacyl-[acyl-carrier protein] reductase: AL483_05340, AL483_05645, AL483_11030.
Step 3: (3R)-3-Hydroxybutanoyl-[acyl-carrier protein] => But-2-enoyl-[acyl-carrier protein]. (3R)-3-Hydroxybutanoyl-[acyl-carrier protein] <=> But-2-enoyl-[acyl-carrier protein] + H2O (R04428, EC 4.2.1.59). Catalysed by 3-hydroxyacyl-[acyl-carrier-protein] dehydratase: fabZ (AL483_01870).
Step 4: But-2-enoyl-[acyl-carrier protein] => Butyryl-[acp]. Butyryl-[acp] + NAD+ <=> But-2-enoyl-[acyl-carrier protein] + NADH + H+ (R04429, EC 1.3.1.9). Catalysed by enoyl-[acyl-carrier protein] reductase I: fabI (AL483_06920). Alternatively: Butyryl-[acp] + NADP+ <=> But-2-enoyl-[acyl-carrier protein] + NADPH + H+ (R04430, EC 1.3.1.10). Catalysed by enoyl-[acyl-carrier protein] reductase I: fabI.
Step 5: Butyryl-[acp] + Malonyl-[acyl-carrier protein] => 3-Oxohexanoyl-[acp]. Butyryl-[acp] + Malonyl-[acyl-carrier protein] <=> 3-Oxohexanoyl-[acp] + CO2 + Acyl-carrier protein (R04952, EC 2.3.1.179). Catalysed by 3-oxoacyl-[acyl-carrier-protein] synthase II: fabF.
Step 6: 3-Oxohexanoyl-[acp] => (3R)-3-Hydroxyhexanoyl-[acyl-carrier protein]. (3R)-3-Hydroxyhexanoyl-[acyl-carrier protein] + NADP+ <=> 3-Oxohexanoyl-[acp] + NADPH + H+ (R04953, EC 1.1.1.100). Catalysed by 3-oxoacyl-[acyl-carrier protein] reductase: AL483_05340, AL483_05645, AL483_11030.
Step 7: (3R)-3-Hydroxyhexanoyl-[acyl-carrier protein] => trans-Hex-2-enoyl-[acp]. (3R)-3-Hydroxyhexanoyl-[acyl-carrier protein] <=> trans-Hex-2-enoyl-[acp] + H2O (R04954, EC 4.2.1.59). Catalysed by 3-hydroxyacyl-[acyl-carrier-protein] dehydratase: fabZ.
Step 8: trans-Hex-2-enoyl-[acp] => Hexanoyl-[acp]. Hexanoyl-[acp] + NAD+ <=> trans-Hex-2-enoyl-[acp] + NADH + H+ (R04955, EC 1.3.1.9). Catalysed by enoyl-[acyl-carrier protein] reductase I: fabI. Alternatively: Hexanoyl-[acp] + NADP+ <=> trans-Hex-2-enoyl-[acp] + NADPH + H+ (R04956, EC 1.3.1.10). Catalysed by enoyl-[acyl-carrier protein] reductase I: fabI.
Step 9: Hexanoyl-[acp] + Malonyl-[acyl-carrier protein] => 3-Oxooctanoyl-[acp]. Hexanoyl-[acp] + Malonyl-[acyl-carrier protein] <=> 3-Oxooctanoyl-[acp] + CO2 + Acyl-carrier protein (R04957, EC 2.3.1.179). Catalysed by 3-oxoacyl-[acyl-carrier-protein] synthase II: fabF.
Step 10: 3-Oxooctanoyl-[acp] => (3R)-3-Hydroxyoctanoyl-[acyl-carrier protein]. (3R)-3-Hydroxyoctanoyl-[acyl-carrier protein] + NADP+ <=> 3-Oxooctanoyl-[acp] + NADPH + H+ (R04536, EC 1.1.1.100). Catalysed by 3-oxoacyl-[acyl-carrier protein] reductase: AL483_05340, AL483_05645, AL483_11030.
Step 11: (3R)-3-Hydroxyoctanoyl-[acyl-carrier protein] => trans-Oct-2-enoyl-[acp]. (3R)-3-Hydroxyoctanoyl-[acyl-carrier protein] <=> trans-Oct-2-enoyl-[acp] + H2O (R04537, EC 4.2.1.59). Catalysed by 3-hydroxyacyl-[acyl-carrier-protein] dehydratase: fabZ.
Step 12: trans-Oct-2-enoyl-[acp] => Octanoyl-[acp]. Octanoyl-[acp] + NAD+ <=> trans-Oct-2-enoyl-[acp] + NADH + H+ (R04958, EC 1.3.1.9). Catalysed by enoyl-[acyl-carrier protein] reductase I: fabI. Alternatively: Octanoyl-[acp] + NADP+ <=> trans-Oct-2-enoyl-[acp] + NADPH + H+ (R04959, EC 1.3.1.10). Catalysed by enoyl-[acyl-carrier protein] reductase I: fabI.
Step 13: Octanoyl-[acp] + Malonyl-[acyl-carrier protein] => 3-Oxodecanoyl-[acp]. Octanoyl-[acp] + Malonyl-[acyl-carrier protein] <=> 3-Oxodecanoyl-[acp] + CO2 + Acyl-carrier protein (R04960, EC 2.3.1.179). Catalysed by 3-oxoacyl-[acyl-carrier-protein] synthase II: fabF.
Step 14: 3-Oxodecanoyl-[acp] => (3R)-3-Hydroxydecanoyl-[acyl-carrier protein]. (3R)-3-Hydroxydecanoyl-[acyl-carrier protein] + NADP+ <=> 3-Oxodecanoyl-[acp] + NADPH (R04534, EC 1.1.1.100). Catalysed by 3-oxoacyl-[acyl-carrier protein] reductase: AL483_05340, AL483_05645, AL483_11030.
Step 15: (3R)-3-Hydroxydecanoyl-[acyl-carrier protein] => trans-Dec-2-enoyl-[acp]. (3R)-3-Hydroxydecanoyl-[acyl-carrier protein] <=> trans-Dec-2-enoyl-[acp] + H2O (R04535, EC 4.2.1.59). Catalysed by 3-hydroxyacyl-[acyl-carrier-protein] dehydratase: fabZ.
Step 16: trans-Dec-2-enoyl-[acp] => Decanoyl-[acp]. Decanoyl-[acp] + NAD+ <=> trans-Dec-2-enoyl-[acp] + NADH + H+ (R04961, EC 1.3.1.9). Catalysed by enoyl-[acyl-carrier protein] reductase I: fabI. Alternatively: Decanoyl-[acp] + NADP+ <=> trans-Dec-2-enoyl-[acp] + NADPH + H+ (R04962, EC 1.3.1.10). Catalysed by enoyl-[acyl-carrier protein] reductase I: fabI.
Step 17: Decanoyl-[acp] + Malonyl-[acyl-carrier protein] => 3-Oxododecanoyl-[acp]. Decanoyl-[acp] + Malonyl-[acyl-carrier protein] <=> 3-Oxododecanoyl-[acp] + CO2 + Acyl-carrier protein (R04963, EC 2.3.1.179). Catalysed by 3-oxoacyl-[acyl-carrier-protein] synthase II: fabF.
Step 18: 3-Oxododecanoyl-[acp] => (3R)-3-Hydroxydodecanoyl-[acyl-carrier protein]. (3R)-3-Hydroxydodecanoyl-[acyl-carrier protein] + NADP+ <=> 3-Oxododecanoyl-[acp] + NADPH + H+ (R04964, EC 1.1.1.100). Catalysed by 3-oxoacyl-[acyl-carrier protein] reductase: AL483_05340, AL483_05645, AL483_11030.
Step 19: (3R)-3-Hydroxydodecanoyl-[acyl-carrier protein] => trans-Dodec-2-enoyl-[acp]. (3R)-3-Hydroxydodecanoyl-[acyl-carrier protein] <=> trans-Dodec-2-enoyl-[acp] + H2O (R04965, EC 4.2.1.59). Catalysed by 3-hydroxyacyl-[acyl-carrier-protein] dehydratase: fabZ.
Step 20: trans-Dodec-2-enoyl-[acp] => Dodecanoyl-[acyl-carrier protein]. Dodecanoyl-[acyl-carrier protein] + NAD+ <=> trans-Dodec-2-enoyl-[acp] + NADH + H+ (R04724, EC 1.3.1.9). Catalysed by enoyl-[acyl-carrier protein] reductase I: fabI. Alternatively: Dodecanoyl-[acyl-carrier protein] + NADP+ <=> trans-Dodec-2-enoyl-[acp] + NADPH + H+ (R04725, EC 1.3.1.10). Catalysed by enoyl-[acyl-carrier protein] reductase I: fabI.
Step 21: Dodecanoyl-[acyl-carrier protein] + Malonyl-[acyl-carrier protein] => 3-Oxotetradecanoyl-[acp]. Dodecanoyl-[acyl-carrier protein] + Malonyl-[acyl-carrier protein] <=> 3-Oxotetradecanoyl-[acp] + CO2 + Acyl-carrier protein (R04726, EC 2.3.1.179). Catalysed by 3-oxoacyl-[acyl-carrier-protein] synthase II: fabF.
Step 22: 3-Oxotetradecanoyl-[acp] => (3R)-3-Hydroxytetradecanoyl-[acyl-carrier protein]. (3R)-3-Hydroxytetradecanoyl-[acyl-carrier protein] + NADP+ <=> 3-Oxotetradecanoyl-[acp] + NADPH + H+ (R04566, EC 1.1.1.100). Catalysed by 3-oxoacyl-[acyl-carrier protein] reductase: AL483_05340, AL483_05645, AL483_11030.
Step 23: (3R)-3-Hydroxytetradecanoyl-[acyl-carrier protein] => trans-Tetradec-2-enoyl-[acp]. (3R)-3-Hydroxytetradecanoyl-[acyl-carrier protein] <=> trans-Tetradec-2-enoyl-[acp] + H2O (R04568, EC 4.2.1.59). Catalysed by 3-hydroxyacyl-[acyl-carrier-protein] dehydratase: fabZ.
Step 24: trans-Tetradec-2-enoyl-[acp] => Tetradecanoyl-[acp]. Tetradecanoyl-[acp] + NAD+ <=> trans-Tetradec-2-enoyl-[acp] + NADH + H+ (R04966, EC 1.3.1.9). Catalysed by enoyl-[acyl-carrier protein] reductase I: fabI. Alternatively: Tetradecanoyl-[acp] + NADP+ <=> trans-Tetradec-2-enoyl-[acp] + NADPH + H+ (R04967, EC 1.3.1.10). Catalysed by enoyl-[acyl-carrier protein] reductase I: fabI.
Step 25: Tetradecanoyl-[acp] + Malonyl-[acyl-carrier protein] => 3-Oxohexadecanoyl-[acp]. Tetradecanoyl-[acp] + Malonyl-[acyl-carrier protein] <=> 3-Oxohexadecanoyl-[acp] + CO2 + Acyl-carrier protein (R04968, EC 2.3.1.179). Catalysed by 3-oxoacyl-[acyl-carrier-protein] synthase II: fabF.
Step 26: 3-Oxohexadecanoyl-[acp] => (3R)-3-Hydroxypalmitoyl-[acyl-carrier protein]. (3R)-3-Hydroxypalmitoyl-[acyl-carrier protein] + NADP+ <=> 3-Oxohexadecanoyl-[acp] + NADPH + H+ (R04543, EC 1.1.1.100). Catalysed by 3-oxoacyl-[acyl-carrier protein] reductase: AL483_05340, AL483_05645, AL483_11030.
Step 27: (3R)-3-Hydroxypalmitoyl-[acyl-carrier protein] => trans-Hexadec-2-enoyl-[acp]. (3R)-3-Hydroxypalmitoyl-[acyl-carrier protein] <=> trans-Hexadec-2-enoyl-[acp] + H2O (R04544, EC 4.2.1.59). Catalysed by 3-hydroxyacyl-[acyl-carrier-protein] dehydratase: fabZ.
Step 28: trans-Hexadec-2-enoyl-[acp] => Hexadecanoyl-[acp]. Hexadecanoyl-[acp] + NAD+ <=> trans-Hexadec-2-enoyl-[acp] + NADH + H+ (R04969, EC 1.3.1.9). Catalysed by enoyl-[acyl-carrier protein] reductase I: fabI. Alternatively: Hexadecanoyl-[acp] + NADP+ <=> trans-Hexadec-2-enoyl-[acp] + NADPH + H+ (R04970, EC 1.3.1.10). Catalysed by enoyl-[acyl-carrier protein] reductase I: fabI.

Fatty acid biosynthesis, initiation (module M00082, complete in this genome):
Step 1: Acetyl-CoA => Malonyl-CoA. ATP + Acetyl-CoA + HCO3- <=> ADP + Orthophosphate + Malonyl-CoA (R00742, EC 6.4.1.2). Catalysed by acetyl-CoA carboxylase, biotin carboxylase subunit: accC (AL483_04180), AL483_12225; acetyl-CoA carboxylase carboxyl transferase subunit alpha: AL483_03425; acetyl-CoA carboxylase carboxyl transferase subunit beta: AL483_03420; acetyl-CoA carboxylase biotin carboxyl carrier protein: accB (AL483_04175), AL483_12220.
Step 2: Malonyl-CoA => Malonyl-[acyl-carrier protein]. Malonyl-CoA + Acyl-carrier protein <=> CoA + Malonyl-[acyl-carrier protein] (R01626, EC 2.3.1.39). Catalysed by [acyl-carrier-protein] S-malonyltransferase: fabD (AL483_05650).
Step 3: From the substrate of step 1: Acetyl-CoA => Acetyl-[acyl-carrier protein]. Reaction R01624. No gene is listed for this step.
Step 4: Acetyl-[acyl-carrier protein] + Malonyl-[acyl-carrier protein] => Acetoacetyl-[acp]. Reaction R04355 (fabF), as in step 1 of module M00083.
* Alternative to steps 3-4: Acetyl-CoA + Malonyl-[acyl-carrier protein] => Acetoacetyl-[acp]. Acetyl-CoA + Malonyl-[acyl-carrier protein] <=> Acetoacetyl-[acp] + CoA + CO2 (R10707, EC 2.3.1.180). Catalysed by 3-oxoacyl-[acyl-carrier-protein] synthase III: AL483_07055.

Further reactions:
* 3-Oxohexanoyl-CoA <=> Butanoyl-CoA + Acetyl-CoA. Acetyl-CoA + Butanoyl-CoA <=> CoA + 3-Oxohexanoyl-CoA (R01177, EC 2.3.1.9). Catalysed by acetyl-CoA C-acetyltransferase: AL483_00400, AL483_11940.
* Acetoacetyl-CoA <=> Acetyl-CoA. 2 Acetyl-CoA <=> CoA + Acetoacetyl-CoA (R00238, EC 2.3.1.9). Catalysed by acetyl-CoA C-acetyltransferase: AL483_00400, AL483_11940.
* Hexadecanoyl-[acp] => 3-Oxostearoyl-[acp]. Hexadecanoyl-[acp] + Malonyl-[acyl-carrier protein] <=> 3-Oxostearoyl-[acp] + Acyl-carrier protein + CO2 (R07762, EC 2.3.1.179). Catalysed by 3-oxoacyl-[acyl-carrier-protein] synthase II: fabF.
* 3-Oxostearoyl-[acp] => (3R)-3-Hydroxyoctadecanoyl-[acyl-carrier protein]. 3-Oxostearoyl-[acp] + NADPH + H+ <=> (3R)-3-Hydroxyoctadecanoyl-[acyl-carrier protein] + NADP+ (R07763, EC 1.1.1.100). Catalysed by 3-oxoacyl-[acyl-carrier protein] reductase: AL483_05340, AL483_05645, AL483_11030.
* (3R)-3-Hydroxyoctadecanoyl-[acyl-carrier protein] => (2E)-Octadecenoyl-[acp]. (3R)-3-Hydroxyoctadecanoyl-[acyl-carrier protein] <=> (2E)-Octadecenoyl-[acp] + H2O (R07764, EC 2.3.1.-, 4.2.1.-). Catalysed by 3-hydroxyacyl-[acyl-carrier-protein] dehydratase: fabZ.
* (2E)-Octadecenoyl-[acp] => Octadecanoyl-[acyl-carrier protein]. (2E)-Octadecenoyl-[acp] + NADH + H+ <=> Octadecanoyl-[acyl-carrier protein] + NAD+ (R07765, EC 1.3.1.9). Catalysed by enoyl-[acyl-carrier protein] reductase I: fabI.

Modules complete in this genome:
* Fatty acid biosynthesis, initiation (M00082)
* Fatty acid biosynthesis, elongation (M00083)
